Butanoate metabolism in an organism or community that the file does not name
Subsystem of modelGb1_bin43 (Angione-Lab/XTREAM-WP2-metabolic-modelling), a genome-scale metabolic model of an organism or community that the file does not name. It holds 10 reactions and 4 genes.
The model file names no subsystems; reactions are grouped by the subsystem or pathway that their identifiers have in BiGG, VMH, KEGG or MetaCyc, so a group may be only a fragment of its pathway.

1. ACTD_1
   Diacetyl + NADH + H+ -> R Acetoin + NAD+  (cytosol)
   Genes: NODE_10977_length_5885_cov_22_772727

2. ARSR
   R Acetoin <-> S-acetoin  (cytosol)

3. R R  butanediol dehydrogenase, EC 1.1.1.4
   R R 2 3 Butanediol + NAD+ <-> R Acetoin + H+ + NADH  (cytosol)
   Genes: NODE_37104_length_2935_cov_22_037847

4. 3-HYDROXYBUTYRATE-DEHYDROGENASE-RXN, EC 1.1.1.30
   (R)-3-Hydroxybutanoate + NAD+ <-> Acetoacetate + H+ + NADH  (cytosol)

5. Butyrate kinase, EC 2.7.2.7
   ATP + Butyrate (n-C4:0) <-> ADP + Butanoyl phosphate  (cytosol)

6. Phosphate butyryltransferase, EC 2.3.1.19
   Butanoyl-CoA + Phosphate <-> Butanoyl phosphate + CoA  (cytosol)

7. HCO3 equilibration reaction, EC 4.2.1.1
   CO2 + H2O <-> H+ + Bicarbonate  (cytosol)
   Genes: none (spontaneous)

8. HMGL_2
   Hydroxymethylglutaryl CoA -> Acetoacetate + Acetyl-CoA  (cytosol)
   Genes: NODE_23308_length_3848_cov_25_997100

9. SAOR
   Diacetyl + NADH + H+ -> S-acetoin + NAD+  (cytosol)
   Genes: NODE_10977_length_5885_cov_22_772727

10. T2ECR
   Crotonoyl-CoA + H+ + NADPH -> Butanoyl-CoA + NADP+  (cytosol)
   Genes: NODE_39787_length_2816_cov_22_103586